Cardiolipin Biosynthesis CL(15:0/17:0/19:0/i-22:0) (SMP0204979)

Organism: Homo sapiens
Category: Metabolic

Description:
Cardiolipin (CL) is an important component of the inner mitochondrial membrane where it constitutes about 20% of the total lipid composition. It is essential for the optimal function of numerous enzymes that are involved in mitochondrial energy metabolism (Wikipedia). Cardiolipin biosynthesis occurs mainly in the mitochondria, but there also exists an alternative synthesis route for CDP-diacylglycerol that takes place in the endoplasmic reticulum. This second route may supplement this pathway. All membrane-localized enzymes are coloured dark green in the image. First, dihydroxyacetone phosphate (or glycerone phosphate) from glycolysis is used by the cytosolic enzyme glycerol-3-phosphate dehydrogenase [NAD(+)] to synthesize sn-glycerol 3-phosphate. Second, the mitochondrial outer membrane enzyme glycerol-3-phosphate acyltransferase esterifies an acyl-group to the sn-1 position of sn-glycerol 3-phosphate to form 1-acyl-sn-glycerol 3-phosphate (lysophosphatidic acid or LPA). Third, the enzyme 1-acyl-sn-glycerol-3-phosphate acyltransferase converts LPA into phosphatidic acid (PA or 1,2-diacyl-sn-glycerol 3-phosphate) by esterifying an acyl-group to the sn-2 position of the glycerol backbone. PA is then transferred to the inner mitochondrial membrane to continue cardiolipin synthesis. Fourth, magnesium-dependent phosphatidate cytidylyltransferase catalyzes the conversion of PA into CDP-diacylglycerol. Fifth, CDP-diacylglycerol--glycerol-3-phosphate 3-phosphatidyltransferase synthesizes phosphatidylglycerophosphate (PGP). Sixth, phosphatidylglycerophosphatase and protein-tyrosine phosphatase dephosphorylates PGP to form phosphatidylglycerol (PG). Last, cardiolipin synthase catalyzes the synthesis of cardiolipin by transferring a phosphatidyl group from a second CDP-diacylglycerol to PG. It requires a divalent metal cation cofactor.

References:
PMID 16678169, PMID 21173190, PMID 22409430, PMID 16460752, PMID 24549054, PMID 7772607, PMID 14702039, PMID 17974005